38347.3 (emmamglass/PATHGENN): Nicotinate and nicotinamide metabolism
Organism: Leptospira interrogans serovar Hardjo-prajitno
15 reactions and 19 genes.
The model file names no subsystems; reactions are grouped by the subsystem or pathway that their identifiers have in BiGG, VMH, KEGG or MetaCyc, so a group may be only a fragment of its pathway.
Identifiers like lil:LA_1511 are KEGG genes, often of other species, which seem to stand in for this genome's matching genes.

1. L-Aspartate Oxidase, EC 1.4.3.16
   L-Aspartate + O2 -> Iminoaspartate + H2O2  (cytosol)
   Genes: lil:LA_1511

2. Quinolinate Synthase, EC 2.5.1.72
   Glycerone-phosphate + Iminoaspartate -> Quinolinate + 2 H2O + Phosphate + H+  (cytosol)
   Genes: saga:M5M_19155 or lil:LA_0618

3. Nad(P)(+) Transhydrogenase (B-Specific), EC 1.6.1.1, 1.6.1.2, 1.6.1.3
   NAD + NADPH <-> NADH + NADP  (cytosol)
   Genes: lil:LA_0052 or lil:LA_0334 or lil:LA_0335

4. NAD diphosphatase, EC 3.6.1.22, 3.6.1.9
   H2O + NAD -> AMP + 2 H+ + Nicotinamide ribonucleotide  (cytosol)
   Genes: rme:Rmet_0810 or pdag:4362423_01603

5. Atp:Nicotinamide-Nucleotide Adenylyltransferase, Nucleus, EC 2.7.7.1, 2.7.7.18
   Nicotinamide ribonucleotide + ATP <-> NAD + PPi  (cytosol)
   Genes: vbc:C5Q97_19795 or mfw:mflW37_3950 or lil:LA_0855

6. Nicotinamide-D-ribonucleotide amidohydrolase, EC 3.5.1.42
   H2O + Nicotinamide ribonucleotide <-> NH3 + Nicotinate ribonucleotide  (cytosol)
   Genes: lis:LIL_12233

7. Atp:Nicotinamide-Nucleotide Adenylyltransferase, Nucleus, EC 2.7.7.1, 2.7.7.18
   Nicotinate ribonucleotide + ATP -> Deamido-NAD + PPi  (cytosol)
   Genes: vbc:C5Q97_19795 or mfw:mflW37_3950 or lil:LA_0855

8. Nad(+) Synthase (Glutamine-Hydrolysing), EC 6.3.5.1
   H2O + ATP + L-Glutamine + Deamido-NAD -> NAD + PPi + AMP + L-Glutamate + 2 H+  (cytosol)
   Genes: lis:LIL_12556

9. Deamino-NAD+ nucleotidohydrolase, EC 3.6.1.22, 3.6.1.9
   H2O + Deamido-NAD <-> AMP + 2 H+ + Nicotinate ribonucleotide  (cytosol)
   Genes: rme:Rmet_0810 or pdag:4362423_01603

10. Nicotinate D-ribonucleotide phosphohydrolase, EC 3.1.3.5
   H2O + Nicotinate ribonucleotide -> Nicotinate D-ribonucleoside + Phosphate  (cytosol)
   Genes: lil:LA_3874 or pib:BBD41_29180

11. Nicotinate Phosphoribosyltransferase, EC 2.4.2.11
   PPi + Nicotinate ribonucleotide <-> Niacin + PRPP  (cytosol)
   Genes: aaxa:NCTC10138_01451

12. nicotinate:cytochrome 6-oxidoreductase (hydroxylating), EC 1.17.2.1
   2 Ferricytochrome + H2O + Niacin <-> 2 Ferrocytochrome + 6-Hydroxynicotinate + 2 H+  (cytosol)
   Genes: pts:CUJ90_21645

13. Nicotinamide ribonucleotide phosphohydrolase, EC 3.1.3.5
   H2O + Nicotinamide ribonucleotide <-> N-Ribosylnicotinamide + Phosphate  (cytosol)
   Genes: lil:LA_3874 or pib:BBD41_29180

14. Nicotinamide D-Ribonucleotide Phosphoribohydrolase, EC 3.2.2.14
   H2O + Nicotinamide ribonucleotide <-> Nicotinamide + H+ + alpha-D-Ribose 5-phosphate  (cytosol)

15. Rxnbwi-19.X, EC 2.7.1.23
   ATP + NAD <-> NADP + ADP + H+  (cytosol)
   Genes: afs:AFR_33235 or pcay:FRD00_27810

Genes: vbc:C5Q97_19795, mfw:mflW37_3950, lil:LA_0855, lil:LA_1511, lil:LA_0052, lil:LA_0334, lil:LA_0335, lis:LIL_12233, lis:LIL_12556, lil:LA_3874, pib:BBD41_29180, aaxa:NCTC10138_01451, pts:CUJ90_21645, rme:Rmet_0810, pdag:4362423_01603, afs:AFR_33235, pcay:FRD00_27810, saga:M5M_19155, lil:LA_0618